Inositol phosphate metabolism - Yersinia pestis Pestoides F (biovar Antiqua)
KEGG pathway ypp00562
Organism: Yersinia pestis Pestoides F (biovar Antiqua) (Prokaryotes > Bacteria > Enterobacteria > Yersinia)
Derived from the reference map by orthology, which does not show that the pathway is active here.
Class: Metabolism > Carbohydrate metabolism

## Reactions
- 1D-myo-Inositol 3-phosphate => myo-Inositol. 1D-myo-Inositol 3-phosphate + H2O <=> myo-Inositol + Orthophosphate (R01187, EC 3.1.3.25). Catalysed by myo-inositol-1(or 4)-monophosphatase: YPDSF_2244.
- Inositol 1-phosphate => myo-Inositol. Inositol 1-phosphate + H2O <=> myo-Inositol + Orthophosphate (R01185, EC 3.1.3.25). Catalysed by myo-inositol-1(or 4)-monophosphatase: YPDSF_2244.
- myo-Inositol <=> 2,4,6/3,5-Pentahydroxycyclohexanone. myo-Inositol + NAD+ <=> 2,4,6/3,5-Pentahydroxycyclohexanone + NADH + H+ (R01183, EC 1.1.1.18). Catalysed by myo-inositol 2-dehydrogenase / D-chiro-inositol 1-dehydrogenase: YPDSF_2674, YPDSF_2675.
- 2,4,6/3,5-Pentahydroxycyclohexanone <=> 3D-3,5/4-Trihydroxycyclohexane-1,2-dione. 2,4,6/3,5-Pentahydroxycyclohexanone <=> 3D-3,5/4-Trihydroxycyclohexane-1,2-dione + H2O (R02782, EC 4.2.1.44). Catalysed by inosose dehydratase: YPDSF_2668.
- 3D-3,5/4-Trihydroxycyclohexane-1,2-dione => 5-Deoxy-D-glucuronate. 3D-3,5/4-Trihydroxycyclohexane-1,2-dione + H2O <=> 5-Deoxy-D-glucuronate (R08603, EC 3.7.1.22). Catalysed by 3D-(3,5/4)-trihydroxycyclohexane-1,2-dione acylhydrolase (decyclizing): YPDSF_2676.
- 5-Deoxy-D-glucuronate <=> 2-Deoxy-5-keto-D-gluconic acid (R08503, EC 5.3.1.30). Catalysed by 5-deoxy-glucuronate isomerase: YPDSF_2667.
- 2-Deoxy-5-keto-D-gluconic acid => 2-Deoxy-5-keto-D-gluconic acid 6-phosphate. 2-Deoxy-5-keto-D-gluconic acid + ATP <=> 2-Deoxy-5-keto-D-gluconic acid 6-phosphate + ADP (R05661, EC 2.7.1.92). Catalysed by 5-dehydro-2-deoxygluconokinase: YPDSF_2669.
- 3-Oxopropanoate => Acetyl-CoA. 3-Oxopropanoate + CoA + NAD+ <=> Acetyl-CoA + CO2 + NADH + H+ (R00705, EC 1.2.1.18, 1.2.1.27). Catalysed by malonate-semialdehyde dehydrogenase (acetylating) / methylmalonate-semialdehyde dehydrogenase: YPDSF_2677.
- 3-Oxopropanoate => Acetyl-CoA. 3-Oxopropanoate + CoA + NADP+ <=> Acetyl-CoA + CO2 + NADPH + H+ (R00706, EC 1.2.1.18). Catalysed by malonate-semialdehyde dehydrogenase (acetylating) / methylmalonate-semialdehyde dehydrogenase: YPDSF_2677.
- Glycerone phosphate => D-Glyceraldehyde 3-phosphate. D-Glyceraldehyde 3-phosphate <=> Glycerone phosphate (R01015, EC 5.3.1.1). Catalysed by triosephosphate isomerase (TIM): YPDSF_3818.
- myo-Inositol 4-phosphate => myo-Inositol. myo-Inositol 4-phosphate + H2O <=> myo-Inositol + Orthophosphate (R01186, EC 3.1.3.25). Catalysed by myo-inositol-1(or 4)-monophosphatase: YPDSF_2244.
- Phytic acid => Inositol 1,2,3,5,6-pentakisphosphate. Phytic acid + H2O <=> Inositol 1,2,3,5,6-pentakisphosphate + Orthophosphate (R03372, EC 3.1.3.26). Catalysed by 4-phytase / acid phosphatase: YPDSF_1799.
- 1D-chiro-Inositol <=> 1-Keto-D-chiro-inositol. 1D-chiro-Inositol + NAD+ <=> 1-Keto-D-chiro-inositol + NADH + H+ (R09951, EC 1.1.1.369). Catalysed by myo-inositol 2-dehydrogenase / D-chiro-inositol 1-dehydrogenase: YPDSF_2674, YPDSF_2675.
